Biosynthesis of amino acids - Rhodococcus sacchari
KEGG pathway rsf01230
Organism: Rhodococcus sacchari (Prokaryotes > Bacteria > Actinomycetota > Rhodococcus)
Derived from the reference map by orthology, which does not show that the pathway is active here.
Only part of this genome's gene assignments is listed here.
Class: Pathway map

This map presents a modular architecture of the biosynthesis pathways of twenty amino acids, which may be viewed as consisting of the core part and its extensions. The core part is the KEGG module for conversion of three-carbon compounds from glyceraldehyde-3P to pyruvate, together with the pathways around serine and glycine. This KEGG module is the most conserved one in the KEGG MODULE database and is found in almost all the completely sequenced genomes. The extensions are the pathways containing the reaction modules RM001, RM033, RM032, and RM002 for biosynthesis of branched-chain amino acids (left) and basic amino acids (bottom), and the pathways for biosynthesis of histidine and aromatic amino acids (top right). It is interesting to note that the so-called essential amino acids that cannot be synthesized in human and other organisms generally appear in these extensions. Furthermore, the bottom extension of basic amino acids appears to be most divergent containing multiple pathways for lysine biosynthesis and multiple gene sets for arginine biosynthesis.

Valine/isoleucine biosynthesis, pyruvate => valine / 2-oxobutanoate => isoleucine (module M00019, complete in this genome):
1. Pyruvate => (S)-2-Acetolactate. (S)-2-Acetolactate + CO2 <=> 2 Pyruvate (R00226, EC 2.2.1.6). Catalysed by acetolactate synthase I/II/III large subunit: OED52_13135; acetolactate synthase I/III small subunit: ilvN (OED52_13130).
2. (S)-2-Acetolactate <=> 3-Hydroxy-3-methyl-2-oxobutanoic acid (R05071, EC 1.1.1.86). Catalysed by ketol-acid reductoisomerase: ilvC (OED52_13125).
3. 3-Hydroxy-3-methyl-2-oxobutanoic acid => (R)-2,3-Dihydroxy-3-methylbutanoate. (R)-2,3-Dihydroxy-3-methylbutanoate + NADP+ <=> 3-Hydroxy-3-methyl-2-oxobutanoic acid + NADPH + H+ (R04440, EC 1.1.1.86). Catalysed by ketol-acid reductoisomerase: ilvC.
- Alternative to steps 2-3: (S)-2-Acetolactate => (R)-2,3-Dihydroxy-3-methylbutanoate. (R)-2,3-Dihydroxy-3-methylbutanoate + NADP+ <=> (S)-2-Acetolactate + NADPH + H+ (R04439, EC 1.1.1.86). Catalysed by ketol-acid reductoisomerase: ilvC.
4. (R)-2,3-Dihydroxy-3-methylbutanoate => 3-Methyl-2-oxobutanoic acid. (R)-2,3-Dihydroxy-3-methylbutanoate <=> 3-Methyl-2-oxobutanoic acid + H2O (R04441, EC 4.2.1.9). Catalysed by dihydroxy-acid dehydratase: ilvD (OED52_13145), ilvD (OED52_18920).
5. 3-Methyl-2-oxobutanoic acid <=> L-Valine. Reaction R01214.
6. New starting compound: 2-Oxobutanoate => (S)-2-Aceto-2-hydroxybutanoate. Pyruvate + 2-Oxobutanoate <=> (S)-2-Aceto-2-hydroxybutanoate + CO2 (R08648, EC 2.2.1.6). Catalysed by acetolactate synthase I/II/III large subunit: OED52_13135; acetolactate synthase I/III small subunit: ilvN.
7. (S)-2-Aceto-2-hydroxybutanoate <=> (R)-3-Hydroxy-3-methyl-2-oxopentanoate (R05069, EC 1.1.1.86). Catalysed by ketol-acid reductoisomerase: ilvC.
8. (R)-3-Hydroxy-3-methyl-2-oxopentanoate => (R)-2,3-Dihydroxy-3-methylpentanoate. (R)-2,3-Dihydroxy-3-methylpentanoate + NADP+ <=> (R)-3-Hydroxy-3-methyl-2-oxopentanoate + NADPH + H+ (R05068, EC 1.1.1.86). Catalysed by ketol-acid reductoisomerase: ilvC.
9. (R)-2,3-Dihydroxy-3-methylpentanoate => (S)-3-Methyl-2-oxopentanoic acid. (R)-2,3-Dihydroxy-3-methylpentanoate <=> (S)-3-Methyl-2-oxopentanoic acid + H2O (R05070, EC 4.2.1.9). Catalysed by dihydroxy-acid dehydratase: ilvD.
10. (S)-3-Methyl-2-oxopentanoic acid <=> L-Isoleucine. Reaction R02199.

Lysine biosynthesis, succinyl-DAP pathway, aspartate => lysine (module M00016, complete in this genome):
1. L-Aspartate => 4-Phospho-L-aspartate. Reaction R00480.
2. 4-Phospho-L-aspartate => L-Aspartate 4-semialdehyde. Reaction R02291.
3. L-Aspartate 4-semialdehyde => (2S,4S)-4-Hydroxy-2,3,4,5-tetrahydrodipicolinate. L-Aspartate 4-semialdehyde + Pyruvate <=> (2S,4S)-4-Hydroxy-2,3,4,5-tetrahydrodipicolinate + H2O (R10147, EC 4.3.3.7). Catalysed by 4-hydroxy-tetrahydrodipicolinate synthase: dapA (OED52_08750).
4. (2S,4S)-4-Hydroxy-2,3,4,5-tetrahydrodipicolinate => 2,3,4,5-Tetrahydrodipicolinate. 2,3,4,5-Tetrahydrodipicolinate + NAD+ + H2O <=> (2S,4S)-4-Hydroxy-2,3,4,5-tetrahydrodipicolinate + NADH + H+ (R04198, EC 1.17.1.8). Catalysed by 4-hydroxy-tetrahydrodipicolinate reductase: dapB (OED52_08720). Alternatively: 2,3,4,5-Tetrahydrodipicolinate + NADP+ + H2O <=> (2S,4S)-4-Hydroxy-2,3,4,5-tetrahydrodipicolinate + NADPH + H+ (R04199, EC 1.17.1.8). Catalysed by 4-hydroxy-tetrahydrodipicolinate reductase: dapB.
5. 2,3,4,5-Tetrahydrodipicolinate => N-Succinyl-2-L-amino-6-oxoheptanedioate. Succinyl-CoA + 2,3,4,5-Tetrahydrodipicolinate + H2O <=> CoA + N-Succinyl-2-L-amino-6-oxoheptanedioate (R04365, EC 2.3.1.117). Catalysed by 2,3,4,5-tetrahydropyridine-2,6-dicarboxylate N-succinyltransferase: dapD (OED52_05760).
6. N-Succinyl-2-L-amino-6-oxoheptanedioate => N-Succinyl-LL-2,6-diaminoheptanedioate. Reaction R04475.
7. N-Succinyl-LL-2,6-diaminoheptanedioate => LL-2,6-Diaminoheptanedioate. N-Succinyl-LL-2,6-diaminoheptanedioate + H2O <=> Succinate + LL-2,6-Diaminoheptanedioate (R02734, EC 3.5.1.18). Catalysed by succinyl-diaminopimelate desuccinylase: dapE (OED52_05765).
8. LL-2,6-Diaminoheptanedioate <=> meso-2,6-Diaminoheptanedioate (R02735, EC 5.1.1.7). Catalysed by diaminopimelate epimerase: dapF (OED52_08900).
9. meso-2,6-Diaminoheptanedioate => L-Lysine. meso-2,6-Diaminoheptanedioate <=> L-Lysine + CO2 (R00451, EC 4.1.1.20). Catalysed by diaminopimelate decarboxylase: lysA (OED52_07315).

Histidine biosynthesis, PRPP => histidine (module M00026, complete in this genome):
1. 5-Phospho-alpha-D-ribose 1-diphosphate => 1-(5-Phospho-D-ribosyl)-ATP. 1-(5-Phospho-D-ribosyl)-ATP + Diphosphate <=> ATP + 5-Phospho-alpha-D-ribose 1-diphosphate (R01071, EC 2.4.2.17). Catalysed by ATP phosphoribosyltransferase: hisG (OED52_10775).
2. 1-(5-Phospho-D-ribosyl)-ATP => Phosphoribosyl-AMP. 1-(5-Phospho-D-ribosyl)-ATP + H2O <=> Phosphoribosyl-AMP + Diphosphate (R04035, EC 3.6.1.31). Catalysed by phosphoribosyl-ATP pyrophosphohydrolase: OED52_10770.
3. Phosphoribosyl-AMP => 5-(5-Phospho-D-ribosylaminoformimino)-1-(5-phosphoribosyl)-imidazole-4-carboxamide. Phosphoribosyl-AMP + H2O <=> 5-(5-Phospho-D-ribosylaminoformimino)-1-(5-phosphoribosyl)-imidazole-4-carboxamide (R04037, EC 3.5.4.19). Catalysed by phosphoribosyl-AMP cyclohydrolase: hisI (OED52_11815).
4. 5-(5-Phospho-D-ribosylaminoformimino)-1-(5-phosphoribosyl)-imidazole-4-carboxamide <=> N-(5'-Phospho-D-1'-ribulosylformimino)-5-amino-1-(5''-phospho-D-ribosyl)-4-imidazolecarboxamide (R04640, EC 5.3.1.16). Catalysed by phosphoribosyl isomerase A: priA (OED52_11830).
5. N-(5'-Phospho-D-1'-ribulosylformimino)-5-amino-1-(5''-phospho-D-ribosyl)-4-imidazolecarboxamide => D-erythro-1-(Imidazol-4-yl)glycerol 3-phosphate. N-(5'-Phospho-D-1'-ribulosylformimino)-5-amino-1-(5''-phospho-D-ribosyl)-4-imidazolecarboxamide + L-Glutamine <=> D-erythro-1-(Imidazol-4-yl)glycerol 3-phosphate + 1-(5'-Phosphoribosyl)-5-amino-4-imidazolecarboxamide + L-Glutamate (R04558, EC 4.3.2.10). Catalysed by imidazole glycerol-phosphate synthase subunit HisF: hisF (OED52_11820); imidazole glycerol-phosphate synthase subunit HisH: hisH (OED52_11860).
6. D-erythro-1-(Imidazol-4-yl)glycerol 3-phosphate => 3-(Imidazol-4-yl)-2-oxopropyl phosphate. Reaction R03457.
7. 3-(Imidazol-4-yl)-2-oxopropyl phosphate => L-Histidinol phosphate. Reaction R03243.
8. L-Histidinol phosphate => L-Histidinol. L-Histidinol phosphate + H2O <=> L-Histidinol + Orthophosphate (R03013, EC 3.1.3.15). Catalysed by histidinol-phosphatase: hisN (OED52_13930).
9. L-Histidinol => L-Histidinal. L-Histidinol + NAD+ <=> L-Histidinal + NADH + H+ (R03012, EC 1.1.1.23). Catalysed by histidinol dehydrogenase: hisD (OED52_11885).
10. L-Histidinal => L-Histidine. L-Histidinal + H2O + NAD+ <=> L-Histidine + NADH + H+ (R01163, EC 1.1.1.23). Catalysed by histidinol dehydrogenase: hisD.

Shikimate pathway, phosphoenolpyruvate + erythrose-4P => chorismate (module M00022, complete in this genome):
1. Phosphoenolpyruvate + D-Erythrose 4-phosphate => 2-Dehydro-3-deoxy-D-arabino-heptonate 7-phosphate. Reaction R01826.
2. 2-Dehydro-3-deoxy-D-arabino-heptonate 7-phosphate => 3-Dehydroquinate. 2-Dehydro-3-deoxy-D-arabino-heptonate 7-phosphate <=> 3-Dehydroquinate + Orthophosphate (R03083, EC 4.2.3.4). Catalysed by 3-dehydroquinate synthase: aroB (OED52_09565).
3. 3-Dehydroquinate => 3-Dehydroshikimate. 3-Dehydroquinate <=> 3-Dehydroshikimate + H2O (R03084, EC 4.2.1.10). Catalysed by 3-dehydroquinate dehydratase I: aroD (OED52_18010); 3-dehydroquinate dehydratase II: aroQ (OED52_16485).
4. 3-Dehydroshikimate => Shikimate. Reaction R02413.
5. Shikimate => Shikimate 3-phosphate. Reaction R02412.
6. Shikimate 3-phosphate => 5-O-(1-Carboxyvinyl)-3-phosphoshikimate. Phosphoenolpyruvate + Shikimate 3-phosphate <=> Orthophosphate + 5-O-(1-Carboxyvinyl)-3-phosphoshikimate (R03460, EC 2.5.1.19). Catalysed by 3-phosphoshikimate 1-carboxyvinyltransferase: aroA (OED52_14175).
7. 5-O-(1-Carboxyvinyl)-3-phosphoshikimate => Chorismate. 5-O-(1-Carboxyvinyl)-3-phosphoshikimate <=> Chorismate + Orthophosphate (R01714, EC 4.2.3.5). Catalysed by chorismate synthase: aroC (OED52_09555).

Glycolysis, core module involving three-carbon compounds (module M00002, complete in this genome):
1. Glycerone phosphate <=> D-Glyceraldehyde 3-phosphate. D-Glyceraldehyde 3-phosphate <=> Glycerone phosphate (R01015, EC 5.3.1.1). Catalysed by triosephosphate isomerase (TIM): tpiA (OED52_09750).
2. D-Glyceraldehyde 3-phosphate <=> 3-Phospho-D-glyceroyl phosphate. D-Glyceraldehyde 3-phosphate + Orthophosphate + NAD+ <=> 3-Phospho-D-glyceroyl phosphate + NADH + H+ (R01061, EC 1.2.1.12). Catalysed by glyceraldehyde 3-phosphate dehydrogenase (phosphorylating): gap (OED52_09740).
3. 3-Phospho-D-glyceroyl phosphate <=> 3-Phospho-D-glycerate. Reaction R01512.
4. 3-Phospho-D-glycerate <=> 2-Phospho-D-glycerate. Reaction R01518.
5. 2-Phospho-D-glycerate <=> Phosphoenolpyruvate. 2-Phospho-D-glycerate <=> Phosphoenolpyruvate + H2O (R00658, EC 4.2.1.11). Catalysed by enolase 1/2/3: eno (OED52_04905).
6. Phosphoenolpyruvate => Pyruvate. ATP + Pyruvate <=> ADP + Phosphoenolpyruvate (R00200, EC 2.7.1.40). Catalysed by pyruvate kinase: pyk (OED52_11755).

Pentose phosphate pathway, non-oxidative phase, fructose-6P => ribose-5P (module M00007, complete in this genome):
1. D-Fructose 6-phosphate + D-Glyceraldehyde 3-phosphate <=> D-Erythrose 4-phosphate + D-Xylulose 5-phosphate (R01067, EC 2.2.1.1). Catalysed by transketolase: tkt (OED52_09815).
2. D-Erythrose 4-phosphate + D-Fructose 6-phosphate <=> Sedoheptulose 7-phosphate + D-Glyceraldehyde 3-phosphate. Sedoheptulose 7-phosphate + D-Glyceraldehyde 3-phosphate <=> D-Erythrose 4-phosphate + D-Fructose 6-phosphate (R08575, EC 2.2.1.2). Catalysed by transaldolase: tal (OED52_09810).
3. Sedoheptulose 7-phosphate + D-Glyceraldehyde 3-phosphate <=> D-Ribose 5-phosphate + D-Xylulose 5-phosphate (R01641, EC 2.2.1.1). Catalysed by transketolase: tkt.
4. D-Xylulose 5-phosphate <=> D-Ribulose 5-phosphate. D-Ribulose 5-phosphate <=> D-Xylulose 5-phosphate (R01529, EC 5.1.3.1). Catalysed by ribulose-phosphate 3-epimerase: rpe (OED52_09690).
5. D-Ribulose 5-phosphate <=> D-Ribose 5-phosphate. Reaction R01056.

Serine biosynthesis, glycerate-3P => serine (module M00020, complete in this genome):
1. 3-Phospho-D-glycerate <=> 3-Phosphonooxypyruvate. 3-Phospho-D-glycerate + NAD+ <=> 3-Phosphonooxypyruvate + NADH + H+ (R01513, EC 1.1.1.95). Catalysed by D-3-phosphoglycerate dehydrogenase / 2-oxoglutarate reductase: serA (OED52_13115).
2. 3-Phosphonooxypyruvate <=> O-Phospho-L-serine. O-Phospho-L-serine + 2-Oxoglutarate <=> 3-Phosphonooxypyruvate + L-Glutamate (R04173, EC 2.6.1.52). Catalysed by phosphoserine aminotransferase: serC (OED52_03860).
3. O-Phospho-L-serine => L-Serine. O-Phospho-L-serine + H2O <=> L-Serine + Orthophosphate (R00582, EC 3.1.3.3). Catalysed by phosphoserine phosphatase: serB (OED52_13340).

Cysteine biosynthesis, serine => cysteine (module M00021, complete in this genome):
1. L-Serine => O-Acetyl-L-serine. L-Serine + Acetyl-CoA <=> O-Acetyl-L-serine + CoA (R00586, EC 2.3.1.30). Catalysed by serine O-acetyltransferase: cysE (OED52_18165).
2. O-Acetyl-L-serine + Hydrogen sulfide => L-Cysteine. O-Acetyl-L-serine + Hydrogen sulfide <=> L-Cysteine + Acetate (R00897, EC 2.5.1.47). Catalysed by cysteine synthase: cysK (OED52_18170).

Proline biosynthesis, glutamate => proline (module M00015, complete in this genome):
1. L-Glutamate => L-Glutamyl 5-phosphate. ATP + L-Glutamate <=> ADP + L-Glutamyl 5-phosphate (R00239, EC 2.7.2.11). Catalysed by glutamate 5-kinase: proB (OED52_08175).
2. L-Glutamyl 5-phosphate => L-Glutamate 5-semialdehyde. Reaction R03313.
3. L-Glutamate 5-semialdehyde => (S)-1-Pyrroline-5-carboxylate. L-Glutamate 5-semialdehyde <=> (S)-1-Pyrroline-5-carboxylate + H2O (R03314). Non-enzymatic.
4. (S)-1-Pyrroline-5-carboxylate => L-Proline. L-Proline + NADP+ <=> (S)-1-Pyrroline-5-carboxylate + NADPH + H+ (R01251, EC 1.5.1.2). Catalysed by pyrroline-5-carboxylate reductase: proC (OED52_16005).

Tryptophan biosynthesis, chorismate => tryptophan (module M00023, partly present):
1. Chorismate => Anthranilate. Reaction R00985 or R00986.
2. Anthranilate => N-(5-Phospho-D-ribosyl)anthranilate. N-(5-Phospho-D-ribosyl)anthranilate + Diphosphate <=> Anthranilate + 5-Phospho-alpha-D-ribose 1-diphosphate (R01073, EC 2.4.2.18). Catalysed by anthranilate phosphoribosyltransferase: trpD (OED52_12370).
3. N-(5-Phospho-D-ribosyl)anthranilate <=> 1-(2-Carboxyphenylamino)-1-deoxy-D-ribulose 5-phosphate (R03509, EC 5.3.1.24). Catalysed by phosphoribosyl isomerase A: priA.
4. 1-(2-Carboxyphenylamino)-1-deoxy-D-ribulose 5-phosphate => Indoleglycerol phosphate. 1-(2-Carboxyphenylamino)-1-deoxy-D-ribulose 5-phosphate <=> Indoleglycerol phosphate + CO2 + H2O (R03508, EC 4.1.1.48). Catalysed by indole-3-glycerol phosphate synthase: trpC (OED52_11780).
5. Indoleglycerol phosphate => L-Tryptophan. L-Serine + Indoleglycerol phosphate <=> L-Tryptophan + D-Glyceraldehyde 3-phosphate + H2O (R02722, EC 4.2.1.20). Catalysed by tryptophan synthase alpha chain: trpA (OED52_11770); tryptophan synthase beta chain: OED52_06095.

Arginine biosynthesis, ornithine => arginine (module M00844, partly present):
1. Carbamoyl phosphate + L-Ornithine => L-Citrulline. Carbamoyl phosphate + L-Ornithine <=> Orthophosphate + L-Citrulline (R01398, EC 2.1.3.3). Catalysed by ornithine carbamoyltransferase: argF (OED52_11375).
2. L-Citrulline + L-Aspartate => N-(L-Arginino)succinate. Reaction R01954.
3. N-(L-Arginino)succinate => L-Arginine + Fumarate. N-(L-Arginino)succinate <=> Fumarate + L-Arginine (R01086, EC 4.3.2.1). Catalysed by argininosuccinate lyase: argH (OED52_11360).

Further reactions:
- L-Homoserine => O-Phospho-L-homoserine. ATP + L-Homoserine <=> ADP + O-Phospho-L-homoserine (R01771, EC 2.7.1.39). Catalysed by homoserine kinase: thrB (OED52_07330).
- L-Homocysteine => L-Methionine. 5-Methyltetrahydrofolate + L-Homocysteine <=> Tetrahydrofolate + L-Methionine (R00946, EC 2.1.1.13). Catalysed by 5-methyltetrahydrofolate--homocysteine methyltransferase: metH (OED52_10750).
- L-Homocysteine => L-Methionine. 5-Methyltetrahydropteroyltri-L-glutamate + L-Homocysteine <=> Tetrahydropteroyltri-L-glutamate + L-Methionine (R04405, EC 2.1.1.14). Catalysed by 5-methyltetrahydropteroyltriglutamate--homocysteine methyltransferase: metE (OED52_16350).
- N-Acetyl-L-glutamate => N-Acetyl-L-glutamate 5-phosphate. ATP + N-Acetyl-L-glutamate <=> ADP + N-Acetyl-L-glutamate 5-phosphate (R02649, EC 2.7.2.8). Catalysed by acetylglutamate kinase: argB (OED52_11385).
- N-Acetyl-L-glutamate 5-phosphate => N-Acetyl-L-glutamate 5-semialdehyde. N-Acetyl-L-glutamate 5-semialdehyde + Orthophosphate + NADP+ <=> N-Acetyl-L-glutamate 5-phosphate + NADPH + H+ (R03443, EC 1.2.1.38). Catalysed by N-acetyl-gamma-glutamyl-phosphate reductase: argC (OED52_11395).
- L-Threonine => 2-Oxobutanoate. L-Threonine <=> 2-Oxobutanoate + Ammonia (R00996, EC 4.3.1.19). Catalysed by threonine dehydratase: ilvA (OED52_12075).
- L-Methionine => S-Adenosyl-L-methionine. Orthophosphate + Diphosphate + S-Adenosyl-L-methionine <=> ATP + L-Methionine + H2O (R00177, EC 2.5.1.6). Catalysed by S-adenosylmethionine synthetase: metK (OED52_09650).
- O-Phospho-L-homoserine => L-Threonine. O-Phospho-L-homoserine + H2O <=> L-Threonine + Orthophosphate (R01466, EC 4.2.3.1). Catalysed by threonine synthase: thrC (OED52_07325).
- D-Fructose 1,6-bisphosphate <=> D-Glyceraldehyde 3-phosphate. D-Fructose 1,6-bisphosphate <=> Glycerone phosphate + D-Glyceraldehyde 3-phosphate (R01068, EC 4.1.2.13). Catalysed by fructose-bisphosphate aldolase, class II: fbaA (OED52_17250).
- (R)-2-Methylmalate => 2-Methylmaleate. (R)-2-Methylmalate <=> 2-Methylmaleate + H2O (R03896, EC 4.2.1.35). Catalysed by 3-isopropylmalate/(R)-2-methylmalate dehydratase large subunit: leuC (OED52_13065); 3-isopropylmalate/(R)-2-methylmalate dehydratase small subunit: leuD (OED52_13060).
- 2-Methylmaleate => D-erythro-3-Methylmalate. 2-Methylmaleate + H2O <=> D-erythro-3-Methylmalate (R03898, EC 4.2.1.35). Catalysed by 3-isopropylmalate/(R)-2-methylmalate dehydratase large subunit: leuC; 3-isopropylmalate/(R)-2-methylmalate dehydratase small subunit: leuD.
- Prephenate => Phenylpyruvate. Prephenate <=> Phenylpyruvate + H2O + CO2 (R01373, EC 4.2.1.51). Catalysed by prephenate dehydratase: pheA (OED52_00745).
- Oxaloacetate + Acetyl-CoA => Citrate. Citrate + CoA <=> Acetyl-CoA + H2O + Oxaloacetate (R00351, EC 2.3.3.1). Catalysed by citrate synthase: OED52_03890.
- L-Arogenate => L-Phenylalanine. L-Arogenate <=> L-Phenylalanine + H2O + CO2 (R00691, EC 4.2.1.51). Catalysed by prephenate dehydratase: pheA.
- L-Aspartate 4-semialdehyde => L-2,4-Diaminobutanoate. L-Glutamate + L-Aspartate 4-semialdehyde <=> 2-Oxoglutarate + L-2,4-Diaminobutanoate (R06977, EC 2.6.1.76). Catalysed by diaminobutyrate-2-oxoglutarate transaminase: ectB (OED52_08200).
- 3-Methyl-2-oxobutanoic acid => alpha-Isopropylmalate. alpha-Isopropylmalate + CoA <=> Acetyl-CoA + 3-Methyl-2-oxobutanoic acid + H2O (R01213, EC 2.3.3.13). Catalysed by 2-isopropylmalate synthase: leuA (OED52_01625).
- alpha-Isopropylmalate => (2R,3S)-3-Isopropylmalate. (2R,3S)-3-Isopropylmalate <=> alpha-Isopropylmalate (R10170, EC 4.2.1.33). Catalysed by 3-isopropylmalate/(R)-2-methylmalate dehydratase large subunit: leuC; 3-isopropylmalate/(R)-2-methylmalate dehydratase small subunit: leuD.
- L-Serine => Pyruvate. L-Serine <=> Pyruvate + Ammonia (R00220, EC 4.3.1.19). Catalysed by threonine dehydratase: ilvA.
- (S)-1-Pyrroline-5-carboxylate => L-Proline. L-Proline + NAD+ <=> (S)-1-Pyrroline-5-carboxylate + NADH + H+ (R01248, EC 1.5.1.2). Catalysed by pyrroline-5-carboxylate reductase: proC.
- O-Phospho-L-serine => L-Cysteine. O-Phospho-L-serine + Hydrogen sulfide <=> L-Cysteine + Orthophosphate (R07274, EC 2.5.1.47). Catalysed by cysteine synthase: cysK.
- L-Histidinol => L-Histidine. L-Histidinol + 2 NAD+ + H2O <=> L-Histidine + 2 NADH + 2 H+ (R01158, EC 1.1.1.23). Catalysed by histidinol dehydrogenase: hisD.

Modules complete in this genome:
- Valine/isoleucine biosynthesis, pyruvate => valine / 2-oxobutanoate => isoleucine (M00019)
- Serine biosynthesis, glycerate-3P => serine (M00020)
- Cysteine biosynthesis, serine => cysteine (M00021)
- Shikimate pathway, phosphoenolpyruvate + erythrose-4P => chorismate (M00022)
- Histidine biosynthesis, PRPP => histidine (M00026)
- Ornithine biosynthesis, glutamate => ornithine (M00028)
- Ectoine biosynthesis, aspartate => ectoine (M00033)
- Citrate cycle, first carbon oxidation, oxaloacetate => 2-oxoglutarate (M00010)
- Glycolysis, core module involving three-carbon compounds (M00002)
- Pentose phosphate pathway, non-oxidative phase, fructose-6P => ribose-5P (M00007)
- Proline biosynthesis, glutamate => proline (M00015)
- Lysine biosynthesis, succinyl-DAP pathway, aspartate => lysine (M00016)
- Isoleucine biosynthesis, threonine => 2-oxobutanoate => isoleucine (M00570)
- Leucine biosynthesis, 2-oxoisovalerate => 2-oxoisocaproate (M00432)
